Pathway: Terpenoid backbone biosynthesis - Burkholderia mallei 6
KEGG pathway bmae00900
Organism: Burkholderia mallei 6 (Prokaryotes > Bacteria > Betaproteobacteria > Burkholderia)
Genes are placed on KEGG's reference pathway by orthology. The organism may not use every step.
Class: Metabolism > Metabolism of terpenoids and polyketides

Terpenoids, also known as isoprenoids, are a large class of natural products consisting of isoprene (C5) units. There are two biosynthetic pathways, the mevalonate pathway and the non-mevalonate pathway or the MEP/DOXP pathway, for the terpenoid building blocks: isopentenyl diphosphate (IPP) and dimethylallyl diphosphate (DMAPP). The action of prenyltransferases then generates higher-order building blocks: geranyl diphosphate (GPP), farsenyl diphosphate (FPP), and geranylgeranyl diphosphate (GGPP), which are the precursors of monoterpenoids (C10), sesquiterpenoids (C15), and diterpenoids (C20), respectively. Condensation of these building blocks gives rise to the precursors of sterols (C30) and carotenoids (C40). The MEP/DOXP pathway is absent in higher animals and fungi, but in green plants the MEP/DOXP and mevalonate pathways co-exist in separate cellular compartments. The MEP/DOXP pathway, operating in the plastids, is responsible for the formation of essential oil monoterpenes and linalyl acetate, some sesquiterpenes, diterpenes, and carotenoids and phytol. The mevalonate pathway, operating in the cytosol, gives rise to triterpenes, sterols, and most sesquiterpenes.

C5 isoprenoid biosynthesis, non-mevalonate pathway (module M00096, partly present):
1. D-Glyceraldehyde 3-phosphate + Pyruvate <=> 1-Deoxy-D-xylulose 5-phosphate. Pyruvate + D-Glyceraldehyde 3-phosphate <=> 1-Deoxy-D-xylulose 5-phosphate + CO2 (R05636, EC 2.2.1.7). Catalysed by 1-deoxy-D-xylulose-5-phosphate synthase: dxs (DM78_4346).
2. 1-Deoxy-D-xylulose 5-phosphate => 2-C-Methyl-D-erythritol 4-phosphate. 2-C-Methyl-D-erythritol 4-phosphate + NADP+ <=> 1-Deoxy-D-xylulose 5-phosphate + NADPH + H+ (R05688, EC 1.1.1.267). Catalysed by 1-deoxy-D-xylulose-5-phosphate reductoisomerase: dxr (DM78_1864).
3. 2-C-Methyl-D-erythritol 4-phosphate => 4-(Cytidine 5'-diphospho)-2-C-methyl-D-erythritol. 2-C-Methyl-D-erythritol 4-phosphate + CTP <=> 4-(Cytidine 5'-diphospho)-2-C-methyl-D-erythritol + Diphosphate (R05633, EC 2.7.7.60). Catalysed by 2-C-methyl-D-erythritol 4-phosphate cytidylyltransferase: ispD (DM78_1808).
4. 4-(Cytidine 5'-diphospho)-2-C-methyl-D-erythritol => 2-Phospho-4-(cytidine 5'-diphospho)-2-C-methyl-D-erythritol. 4-(Cytidine 5'-diphospho)-2-C-methyl-D-erythritol + ATP <=> 2-Phospho-4-(cytidine 5'-diphospho)-2-C-methyl-D-erythritol + ADP (R05634, EC 2.7.1.148). Catalysed by 4-diphosphocytidyl-2-C-methyl-D-erythritol kinase: ispE (DM78_757).
5. 2-Phospho-4-(cytidine 5'-diphospho)-2-C-methyl-D-erythritol => 2-C-Methyl-D-erythritol 2,4-cyclodiphosphate. 2-Phospho-4-(cytidine 5'-diphospho)-2-C-methyl-D-erythritol <=> 2-C-Methyl-D-erythritol 2,4-cyclodiphosphate + CMP (R05637, EC 4.6.1.12). Catalysed by 2-C-methyl-D-erythritol 2,4-cyclodiphosphate synthase: ispF (DM78_1807).
6. 2-C-Methyl-D-erythritol 2,4-cyclodiphosphate => 1-Hydroxy-2-methyl-2-butenyl 4-diphosphate. 2-C-Methyl-D-erythritol 2,4-cyclodiphosphate + 2 Reduced ferredoxin <=> 1-Hydroxy-2-methyl-2-butenyl 4-diphosphate + H2O + 2 Oxidized ferredoxin (R08689, EC 1.17.7.1). Catalysed by (E)-4-hydroxy-3-methylbut-2-enyl-diphosphate synthase: ispG (DM78_1675). Alternatively: 1-Hydroxy-2-methyl-2-butenyl 4-diphosphate + H2O + Oxidized flavodoxin <=> 2-C-Methyl-D-erythritol 2,4-cyclodiphosphate + Reduced flavodoxin (R10859, EC 1.17.7.3). Catalysed by (E)-4-hydroxy-3-methylbut-2-enyl-diphosphate synthase: ispG.
7. 1-Hydroxy-2-methyl-2-butenyl 4-diphosphate => Isopentenyl diphosphate. 1-Hydroxy-2-methyl-2-butenyl 4-diphosphate + 2 Reduced ferredoxin + 2 H+ <=> Isopentenyl diphosphate + 2 Oxidized ferredoxin + H2O (R05884, EC 1.17.7.4). Catalysed by 4-hydroxy-3-methylbut-2-en-1-yl diphosphate reductase: ispH (DM78_2534), ispH (DM78_4750).
8. Isopentenyl diphosphate <=> Dimethylallyl diphosphate. Reaction R01123. No gene is listed for this step.

C10-C20 isoprenoid biosynthesis, bacteria (module M00364, partly present):
1. Dimethylallyl diphosphate + Isopentenyl diphosphate => Geranyl diphosphate. Dimethylallyl diphosphate + Isopentenyl diphosphate <=> Diphosphate + Geranyl diphosphate (R01658, EC 2.5.1.1). Catalysed by farnesyl diphosphate synthase: DM78_4347.
2. Geranyl diphosphate + Isopentenyl diphosphate => trans,trans-Farnesyl diphosphate. Geranyl diphosphate + Isopentenyl diphosphate <=> Diphosphate + trans,trans-Farnesyl diphosphate (R02003, EC 2.5.1.10). Catalysed by farnesyl diphosphate synthase: DM78_4347.
3. trans,trans-Farnesyl diphosphate + Isopentenyl diphosphate => Geranylgeranyl diphosphate. Reaction R02061. No gene is listed for this step.

Further reactions:
Acetyl-CoA <=> Acetoacetyl-CoA. 2 Acetyl-CoA <=> CoA + Acetoacetyl-CoA (R00238, EC 2.3.1.16, 2.3.1.9). Catalysed by acetyl-CoA C-acetyltransferase: DM78_13, DM78_1648, DM78_1653, DM78_2845, DM78_1761.
trans-Anhydromevalonate 5-phosphate => Isopentenyl phosphate. trans-Anhydromevalonate 5-phosphate <=> Isopentenyl phosphate + CO2 (R12895, EC 4.1.1.126). Catalysed by flavin prenyltransferase: DM78_3560.
1-Hydroxy-2-methyl-2-butenyl 4-diphosphate => Dimethylallyl diphosphate. Dimethylallyl diphosphate + 2 Oxidized ferredoxin + H2O <=> 1-Hydroxy-2-methyl-2-butenyl 4-diphosphate + 2 Reduced ferredoxin + 2 H+ (R08210, EC 1.17.7.4). Catalysed by 4-hydroxy-3-methylbut-2-en-1-yl diphosphate reductase: ispH.
trans,trans-Farnesyl diphosphate => di-trans,poly-cis-Undecaprenyl diphosphate. trans,trans-Farnesyl diphosphate + 8 Isopentenyl diphosphate <=> di-trans,poly-cis-Undecaprenyl diphosphate + 8 Diphosphate (R06447, EC 2.5.1.31). Catalysed by undecaprenyl diphosphate synthase: uppS (DM78_1866).
trans,trans-Farnesyl diphosphate => all-trans-Octaprenyl diphosphate. trans,trans-Farnesyl diphosphate + 5 Isopentenyl diphosphate <=> all-trans-Octaprenyl diphosphate + 5 Diphosphate (R09248, EC 2.5.1.90). Catalysed by octaprenyl-diphosphate synthase: DM78_698.
S-Farnesyl protein => Protein C-terminal S-farnesyl-L-cysteine. S-Farnesyl protein + H2O <=> Protein C-terminal S-farnesyl-L-cysteine + Peptide (R09845, EC 3.4.24.84). Catalysed by STE24 endopeptidase: DM78_1076.
